One subsystem of Gut microbiome atlas model msp_0276, a genome-scale metabolic model of Flavonifractor sp. An10 (metagenomic species pangenome msp_0276): 5 reactions.
The model file names no subsystems; reactions are grouped by the subsystem or pathway that their identifiers have in BiGG, VMH, KEGG or MetaCyc, so a group may be only a fragment of its pathway.

1. D-Mannose 6-phosphate 1,6-phosphomutase, EC 5.4.2.8
   D-mannose-6-phosphate <-> D-Mannose1-phosphate  (cytosol)

2. GTP:alpha-D-mannose-1-phosphate guanylyltransferase, EC 2.7.7.13
   GTP + D-Mannose1-phosphate <-> PPi + GDP-mannose  (cytosol)

3. ATP:D-fructose-1-phosphate 6-phosphotransferase, EC 2.7.1.56
   ATP + D-fructose-1-phosphate -> ADP + D-fructose-1,6-bisphosphate  (cytosol)

4. L-Fuculose-1-phosphate lactaldehyde-lyase, EC 4.1.2.17
   L-Fuculose1-phosphate <-> Glycerone-phosphate + L-Lactaldehyde  (cytosol)

5. D-Fructose 1-phosphate D-glyceraldehyde-3-phosphate-lyase, EC 4.1.2.13
   D-fructose-1-phosphate -> Glycerone-phosphate + D-Glyceraldehyde  (cytosol)

Subsystem: Fructose and mannose metabolism